Pathway: DNA replication - Legionella pneumophila Paris (serogroup 1)
KEGG pathway lpp03030
Organism: Legionella pneumophila Paris (serogroup 1) (Prokaryotes > Bacteria > other Gammaproteobacteria > Legionella)
Genes are placed on KEGG's reference pathway by orthology. The organism may not use every step.
Class: Genetic Information Processing > Replication and repair

Genes
- dnaQ (lpp1339): hypothetical protein [K02342; EC 2.7.7.7]
- dnaE (lpp1024): DNA polymerase III, alpha chain [K02337; EC 2.7.7.7]
- dnaX (lpp2802): DNA polymerase III, gamma and tau subunits [K02343; EC 2.7.7.7]
- lpp1355: hypothetical protein [K02341; EC 2.7.7.7]
- lpp1300: hypothetical protein [K02340; EC 2.7.7.7]
- holC (lpp2685): hypothetical protein [K02339; EC 2.7.7.7]
- dnaN (lpp0002): DNA polymerase III, beta chain [K02338; EC 2.7.7.7]
- dnaB (lpp0803): Replicative DNA helicase [K02314; EC 5.6.2.3]
- dnaG (lpp2309): DNA primase [K02316; EC 2.7.7.101]
- ssb (lpp0421): Single-strand binding protein (SSB) (Helix-destabilizing protein) [K03111]
- lpp1045: hypothetical protein [K03111]
- rnhA (lpp1338): hypothetical protein [K03469; EC 3.1.26.4]
- rnhB (lpp1327): hypothetical protein [K03470; EC 3.1.26.4]
- polA (lpp0113): DNA polymerase I [K02335; EC 2.7.7.7]
- lig (lpp1020): DNA ligase [K01972; EC 6.5.1.2]
